Pathway: Folate biosynthesis - Maribacter sp. MJ134
KEGG pathway mare00790
Organism: Maribacter sp. MJ134 (Prokaryotes > Bacteria > Bacteroidota > Maribacter)
The steps and any description are KEGG's general ones. This genome's genes are matched to them by orthology.
Only part of this genome's gene assignments is listed here.
Class: Metabolism > Metabolism of cofactors and vitamins

## Tetrahydrofolate biosynthesis, GTP => THF (module M00126, partly present)
1. GTP => Formamidopyrimidine nucleoside triphosphate. GTP + H2O <=> Formamidopyrimidine nucleoside triphosphate (R00428, EC 3.5.4.16). Catalysed by GTP cyclohydrolase IA: folE (EJ994_05225), folE (EJ994_08640).
2. Formamidopyrimidine nucleoside triphosphate => 2,5-Diaminopyrimidine nucleoside triphosphate. Formamidopyrimidine nucleoside triphosphate + H2O <=> 2,5-Diaminopyrimidine nucleoside triphosphate + Formate (R05046, EC 3.5.4.16). Catalysed by GTP cyclohydrolase IA: folE.
3. 2,5-Diaminopyrimidine nucleoside triphosphate <=> 2,5-Diamino-6-(5'-triphosphoryl-3',4'-trihydroxy-2'-oxopentyl)-amino-4-oxopyrimidine (R05048, EC 3.5.4.16). Catalysed by GTP cyclohydrolase IA: folE.
4. 2,5-Diamino-6-(5'-triphosphoryl-3',4'-trihydroxy-2'-oxopentyl)-amino-4-oxopyrimidine => 7,8-Dihydroneopterin 3'-triphosphate. 7,8-Dihydroneopterin 3'-triphosphate + H2O <=> 2,5-Diamino-6-(5'-triphosphoryl-3',4'-trihydroxy-2'-oxopentyl)-amino-4-oxopyrimidine (R04639, EC 3.5.4.16). Catalysed by GTP cyclohydrolase IA: folE.
5. 7,8-Dihydroneopterin 3'-triphosphate => Dihydroneopterin phosphate. Reaction R04638.
6. Dihydroneopterin phosphate => 7,8-Dihydroneopterin. Reaction R04621.
* Alternative to steps 5-6: 7,8-Dihydroneopterin 3'-triphosphate => 7,8-Dihydroneopterin. 7,8-Dihydroneopterin 3'-triphosphate + 3 H2O <=> 7,8-Dihydroneopterin + 3 Orthophosphate (R04620, EC 3.1.3.1). Catalysed by alkaline phosphatase D: EJ994_06940.
7. 7,8-Dihydroneopterin => 6-(Hydroxymethyl)-7,8-dihydropterin. 7,8-Dihydroneopterin <=> Glycolaldehyde + 6-(Hydroxymethyl)-7,8-dihydropterin (R03504, EC 4.1.2.25). Catalysed by 7,8-dihydroneopterin aldolase/epimerase/oxygenase: folB (EJ994_13180).
8. 6-(Hydroxymethyl)-7,8-dihydropterin => 6-Hydroxymethyl-7,8-dihydropterin diphosphate. Reaction R03503.
9. From the product of step 7: 6-(Hydroxymethyl)-7,8-dihydropterin => Dihydropteroate. 6-(Hydroxymethyl)-7,8-dihydropterin + 4-Aminobenzoate <=> Dihydropteroate + H2O (R03066, EC 2.5.1.15). Catalysed by dihydropteroate synthase: folP (EJ994_08550).
10. From the product of step 8: 6-Hydroxymethyl-7,8-dihydropterin diphosphate => Dihydropteroate. 6-Hydroxymethyl-7,8-dihydropterin diphosphate + 4-Aminobenzoate <=> Diphosphate + Dihydropteroate (R03067, EC 2.5.1.15). Catalysed by dihydropteroate synthase: folP.
11. Dihydropteroate => Dihydrofolate. ATP + Dihydropteroate + L-Glutamate <=> ADP + Orthophosphate + Dihydrofolate (R02237, EC 6.3.2.12, 6.3.2.17). Catalysed by dihydrofolate synthase / folylpolyglutamate synthase: EJ994_17160.
12. Dihydrofolate <=> Tetrahydrofolate. Tetrahydrofolate + NAD+ <=> Dihydrofolate + NADH + H+ (R00936, EC 1.5.1.3). Catalysed by dihydrofolate reductase: EJ994_00365. Alternatively: Tetrahydrofolate + NADP+ <=> Dihydrofolate + NADPH + H+ (R00939, EC 1.5.1.3). Catalysed by dihydrofolate reductase: EJ994_00365.

## PreQ1 biosynthesis, GTP => 7-Aminomethyl-7-deazaguanine (module M00988, partly present)
1. GTP => Formamidopyrimidine nucleoside triphosphate. Reaction R00428 (folE), as in step 1 of module M00126.
2. Formamidopyrimidine nucleoside triphosphate => 2,5-Diaminopyrimidine nucleoside triphosphate. Reaction R05046 (folE), as in step 2 of module M00126.
3. 2,5-Diaminopyrimidine nucleoside triphosphate => 2,5-Diamino-6-(5'-triphosphoryl-3',4'-trihydroxy-2'-oxopentyl)-amino-4-oxopyrimidine. Reaction R05048 (folE), as in step 3 of module M00126.
4. 2,5-Diamino-6-(5'-triphosphoryl-3',4'-trihydroxy-2'-oxopentyl)-amino-4-oxopyrimidine => 7,8-Dihydroneopterin 3'-triphosphate. Reaction R04639 (folE), as in step 4 of module M00126.
5. 7,8-Dihydroneopterin 3'-triphosphate => 6-Carboxy-5,6,7,8-tetrahydropterin. 7,8-Dihydroneopterin 3'-triphosphate + H2O <=> 6-Carboxy-5,6,7,8-tetrahydropterin + Acetaldehyde + Triphosphate (R09959, EC 4.1.2.50). Catalysed by 6-pyruvoyltetrahydropterin/6-carboxytetrahydropterin synthase: EJ994_01710, EJ994_13855.
6. 6-Carboxy-5,6,7,8-tetrahydropterin => 7-Carboxy-7-carbaguanine. 6-Carboxy-5,6,7,8-tetrahydropterin <=> 7-Carboxy-7-carbaguanine + Ammonia (R10002, EC 4.3.99.3). Catalysed by 7-carboxy-7-deazaguanine synthase: EJ994_08955.
7. 7-Carboxy-7-carbaguanine => 7-Cyano-7-carbaguanine. Reaction R09978.
8. 7-Cyano-7-carbaguanine => 7-Aminomethyl-7-carbaguanine. Reaction R07605.

## Molybdenum cofactor biosynthesis, GTP => molybdenum cofactor (module M00880, partly present)
1. GTP => (8S)-3',8-Cyclo-7,8-dihydroguanosine 5'-triphosphate. GTP + S-Adenosyl-L-methionine + Reduced acceptor <=> (8S)-3',8-Cyclo-7,8-dihydroguanosine 5'-triphosphate + 5'-Deoxyadenosine + L-Methionine + Acceptor (R09394, EC 4.1.99.22). Catalysed by GTP 3',8-cyclase: moaA (EJ994_07015).
2. (8S)-3',8-Cyclo-7,8-dihydroguanosine 5'-triphosphate => Precursor Z. (8S)-3',8-Cyclo-7,8-dihydroguanosine 5'-triphosphate + H2O <=> Precursor Z + Diphosphate (R11372, EC 4.6.1.17). Catalysed by cyclic pyranopterin monophosphate synthase: moaC (EJ994_07010).
3. Precursor Z => Molybdopterin. Precursor Z + 2 Thiocarboxy-[sulfur-carrier protein] <=> Molybdopterin + 2 Sulfur-carrier protein (R09395, EC 2.8.1.12). Catalysed by molybdopterin synthase catalytic subunit: EJ994_07020.
4. Molybdopterin => Adenylated molybdopterin. Reaction R09726.
5. Adenylated molybdopterin => Molybdoenzyme molybdenum cofactor. Adenylated molybdopterin + Molybdate <=> Molybdoenzyme molybdenum cofactor + AMP + H2O (R09735, EC 2.10.1.1). Catalysed by molybdopterin molybdotransferase: EJ994_06990.

## Further reactions
* GTP => 2,5-Diamino-6-(5-phospho-D-ribosylamino)pyrimidin-4(3H)-one. GTP + 4 H2O <=> Formate + 2,5-Diamino-6-(5-phospho-D-ribosylamino)pyrimidin-4(3H)-one + 2 Orthophosphate (R00425, EC 3.5.4.25). Catalysed by 3,4-dihydroxy 2-butanone 4-phosphate synthase / GTP cyclohydrolase II: ribB (EJ994_06030).
* 7,8-Dihydroneopterin 3'-triphosphate => 6-Pyruvoyltetrahydropterin. 7,8-Dihydroneopterin 3'-triphosphate <=> 6-Pyruvoyltetrahydropterin + Triphosphate (R04286, EC 4.2.3.12). Catalysed by 6-pyruvoyltetrahydropterin/6-carboxytetrahydropterin synthase: EJ994_01710, EJ994_13855.
* 7,8-Dihydroneopterin => 7,8-Dihydroxanthopterin. 7,8-Dihydroneopterin + Oxygen <=> 7,8-Dihydroxanthopterin + Formate + Glycolaldehyde (R11037, EC 1.13.11.81). Catalysed by 7,8-dihydroneopterin aldolase/epimerase/oxygenase: folB.
* 7,8-Dihydroneopterin <=> 7,8-Dihydromonapterin (R11073, EC 5.1.99.8). Catalysed by 7,8-dihydroneopterin aldolase/epimerase/oxygenase: folB.
* Dihydrofolate <=> Folate. Dihydrofolate + NAD+ <=> Folate + NADH + H+ (R02235, EC 1.5.1.3). Catalysed by dihydrofolate reductase: EJ994_00365.
* Folate => Tetrahydrofolate. Tetrahydrofolate + 2 NAD+ <=> Folate + 2 NADH + 2 H+ (R00937, EC 1.5.1.3). Catalysed by dihydrofolate reductase: EJ994_00365.
* Tetrahydrofolate <=> THF-L-glutamate. ATP + Tetrahydrofolate + L-Glutamate <=> ADP + Orthophosphate + THF-L-glutamate (R00942, EC 6.3.2.17). Catalysed by dihydrofolate synthase / folylpolyglutamate synthase: EJ994_17160.
* Folate => Tetrahydrofolate. Tetrahydrofolate + 2 NADP+ <=> Folate + 2 NADPH + 2 H+ (R00940, EC 1.5.1.3). Catalysed by dihydrofolate reductase: EJ994_00365.
* Dihydrofolate <=> Folate. Dihydrofolate + NADP+ <=> Folate + NADPH + H+ (R02236, EC 1.5.1.3). Catalysed by dihydrofolate reductase: EJ994_00365.
* Tetrahydrobiopterin => 4a-Hydroxytetrahydrobiopterin. L-Phenylalanine + Tetrahydrobiopterin + Oxygen <=> L-Tyrosine + 4a-Hydroxytetrahydrobiopterin (R07211, EC 1.14.16.1). Catalysed by phenylalanine-4-hydroxylase: EJ994_16860.
* 4a-Hydroxytetrahydrobiopterin => Dihydrobiopterin. 4a-Hydroxytetrahydrobiopterin <=> Dihydrobiopterin + H2O (R04734, EC 4.2.1.96). Catalysed by 4a-hydroxytetrahydrobiopterin dehydratase: EJ994_02450.
* 7,8-Dihydrobiopterin => Tetrahydrobiopterin. Tetrahydrobiopterin + NADP+ <=> 7,8-Dihydrobiopterin + NADPH + H+ (R11765, EC 1.5.1.3). Catalysed by dihydrofolate reductase: EJ994_00365.
* Molybdoenzyme molybdenum cofactor => Guanylyl molybdenum cofactor. Molybdoenzyme molybdenum cofactor + GTP <=> Guanylyl molybdenum cofactor + Diphosphate (R11581, EC 2.7.7.77). Catalysed by molybdenum cofactor guanylyltransferase: EJ994_07005.
* Molybdoenzyme molybdenum cofactor => Cytidylyl molybdenum cofactor. Molybdoenzyme molybdenum cofactor + CTP <=> Cytidylyl molybdenum cofactor + Diphosphate (R11582, EC 2.7.7.76). Catalysed by molybdenum cofactor cytidylyltransferase: EJ994_04635.
* Chorismate => 4-Amino-4-deoxychorismate. Chorismate + L-Glutamine <=> 4-Amino-4-deoxychorismate + L-Glutamate (R01716, EC 2.6.1.85). Catalysed by para-aminobenzoate synthetase component I: EJ994_05960.
* THF-polyglutamate <=> THF-polyglutamate. ATP + THF-polyglutamate(n) + L-Glutamate <=> ADP + Orthophosphate + THF-polyglutamate(n+1) (R04241, EC 6.3.2.17). Catalysed by dihydrofolate synthase / folylpolyglutamate synthase: EJ994_17160.
